One subsystem of AGORA2 Escherichia coli KTE168, a genome-scale metabolic model of Escherichia coli KTE168, version 2.01: 17 reactions and 30 genes.

1. ADP:alpha-D-aldose-1-phosphate adenylyltransferase
   ADP + beta-L-Aldose 1-phosphate <-> ADP-aldose + hydrogenphosphate  (cytosol)
   Genes: WP_001090357.1

2. Amide hydrolase
   Amide + Water <-> R total + Ammonium  (cytosol)
   Genes: WP_001298411.1 or WKO_RS03260

3. cyclic 2,3-diphosphoglycerate synthase
   2,3-bisphosphonato-D-glycerate(5-) + ATP + proton <-> ADP + Cyclic 2,3-bisphospho-D-glycerate + hydrogenphosphate  (cytosol)
   Genes: WKO_RS09760 or WP_001219238.1

4. D-Glyceraldehyde 3-phosphate phosphatase
   L-arginine + Glyceraldehyde 3-phosphate <-> proton + L-N2-(2-Carboxyethyl)arginine + hydrogenphosphate  (cytosol)
   Genes: WP_000357259.1 or WKO_RS07305

5. Carboxylic Acid Dissociation, EC 4.2.1.1
   Carbon dioxide + Water <-> proton + Bicarbonate  (cytosol)
   Genes: WP_000651599.1 or WKO_RS22865

6. Peptidylproline Cis-Trans-Isomerase, EC 5.2.1.8
   Peptidylproline-(Omega=0) <-> Peptidylproline-(Omega=180)  (cytosol)
   Genes: WP_000861339.1

7. S-Adenosyl-L-Methionine:tRNA Guanine N7-Methyltransferase;, EC 2.1.1.33
   tRNA-Containing-N7-Methylguanine + S-Adenosyl-L-homocysteine + proton <-> tRNA-Guanine + S-Adenosyl-L-methionine  (cytosol)
   Genes: WP_000635307.1

8. S-Adenosyl-L-Methionine:2- (3-Carboxy-3-Aminopropyl)-L-Histidine Methyltransferase, EC 2.1.1.98
   Peptide-2-[3-Carboxy-3-(Methylammonio)Propyl]-L-Histidine + S-Adenosyl-L-homocysteine + proton <-> Peptide-2-(3-Carboxy-3-Aminopropyl)-L-Histidine + S-Adenosyl-L-methionine  (cytosol)
   Genes: WP_000068706.1

9. Aminoacyl-tRNA Aminoacylhydrolase, EC 3.1.1.29
   N-Substituted-Aminoacyl-tRNA + Water -> N-Substituted-Amino-Acid + tRNA  (cytosol)
   Genes: WKO_RS04020

10. alcohol:NAD+ oxidoreductase
   2-Hydroxymethylnaphthalene + Nicotinamide adenine dinucleotide <-> 2-Naphthaldehyde + proton + Nicotinamide adenine dinucleotide - reduced  (cytosol)
   Genes: WKO_RS21740 or WP_000737378.1 or WP_000234751.1 or WKO_RS03665 or WKO_RS05145 or WKO_RS16000 or WKO_RS19765 or WKO_RS01575 or WKO_RS16900 or WP_001058819.1

11. alcohol:NAD+ oxidoreductase
   1-Hydroxymethylnaphthalene + Nicotinamide adenine dinucleotide <-> 1-Naphthaldehyde + proton + Nicotinamide adenine dinucleotide - reduced  (cytosol)
   Genes: WKO_RS01575 or WKO_RS19765 or WKO_RS05145 or WKO_RS16000 or WP_001058819.1 or WKO_RS16900 or WKO_RS21740 or WP_000234751.1 or WKO_RS03665 or WP_000737378.1

12. Orthophosphoric-monoester phosphohydrolase (alkaline optimum)
   Water + Phosphate monoester <-> proton + alcohol + hydrogenphosphate  (cytosol)
   Genes: WP_000114251.1

13. NAD+:peptide-diphthamide N-(ADP-D-ribosyl)transferase
   Nicotinamide adenine dinucleotide + Peptide diphthamide <-> proton + Nicotinamide + Peptide N-(ADP-D-ribosyl)diphthamide  (cytosol)
   Genes: WP_000477811.1 or WKO_RS23600

14. primary_alcohol:NAD+ oxidoreductase
   Primary alcohol + Nicotinamide adenine dinucleotide <-> Aldehyde + proton + Nicotinamide adenine dinucleotide - reduced  (cytosol)
   Genes: WKO_RS16900 or WP_001058819.1 or WKO_RS05145 or WKO_RS16000 or WKO_RS01575 or WKO_RS19765 or WP_000737378.1 or WP_000234751.1 or WKO_RS03665 or WKO_RS21740

15. [Acetyl-CoA carboxylase] phosphate phosphohydrolase
   [Acetyl-CoA carboxylase] phosphate + Water <-> [Acetyl-CoA carboxylase] + proton + hydrogenphosphate  (cytosol)
   Genes: WP_000482905.1

16. Peroxidase (Multiple Substrates), EC 1.11.1.21, 1.11.1.6, 1.11.1.7
   Hydrogen peroxide + methanol -> formaldehyde + 2 Water  (cytosol)
   Genes: (WKO_RS03330 or WKO_RS14935) or (WKO_RS03330 or WP_001199121.1)

17. Secondary_alcohol:NAD+ oxidoreductase
   Secondary alcohol + Nicotinamide adenine dinucleotide <-> proton + Ketone + Nicotinamide adenine dinucleotide - reduced  (cytosol)
   Genes: WKO_RS05145 or WKO_RS16000 or WKO_RS19765 or WKO_RS01575 or WKO_RS16900 or WP_001058819.1 or WKO_RS21740 or WP_000737378.1 or WP_000234751.1 or WKO_RS03665

Genes: WP_001090357.1, WP_001298411.1, WKO_RS03260, WKO_RS09760, WP_001219238.1, WP_000357259.1, WKO_RS07305, WP_000651599.1, WKO_RS22865, WP_000861339.1, WP_000635307.1, WKO_RS04020, WP_000068706.1, WKO_RS21740, WP_000737378.1, WP_000234751.1, WKO_RS03665, WKO_RS05145, WKO_RS16000, WKO_RS19765, WKO_RS01575, WKO_RS16900, WP_001058819.1, WP_000114251.1, WP_000477811.1, WKO_RS23600, WP_000482905.1, WKO_RS03330, WKO_RS14935, WP_001199121.1

Subsystem: Miscellaneous